Path2Models BMID000000141574: Alanine, aspartate and glutamate metabolism
Organism: Bacillus megaterium (strain DSM 319)
31 reactions and 79 genes.
The model assigns no subsystems; reactions are grouped by the KEGG pathway of their KEGG reaction, so a group may be only a fragment of its pathway. Arrows are two-way because the pipeline did not curate directions.

1. 5-phosphoribosylamine:diphosphate phospho-alpha-D-ribosyltransferase (glutamate-amidating), EC 2.4.2.14
   H2O + L-glutamine zwitterion + 5-phosphoribosyl diphosphate <-> diphosphate(3-) + 5-phosphonato-D-ribosylaminium(1-) + L-glutamate  (intracellular)
   Genes: BMD_0278 or MetaCyc_GIVX_278_MONOMER

2. hydrogen-carbonate:L-glutamine amido-ligase (ADP-forming, carbamate-phosphorylating), EC 6.3.5.5
   H2O + 2 ATP + L-glutamine zwitterion + bicarbonate <-> 2 H(+) + carbamoyl phosphate(2-) + 2 ADP + L-glutamate + phosphate  (intracellular)
   Genes: BMD_0682 or BMD_0683 or BMD_4240 or BMD_4241 or MetaCyc_GIVX_682_MONOMER or MetaCyc_GIVX_683_MONOMER or MetaCyc_GIVX_4240_MONOMER or MetaCyc_GIVX_4241_MONOMER

3. carbamoyl-phosphate:L-aspartate carbamoyltransferase, EC 2.1.3.2
   H(+) + N-carbamoyl-L-aspartate(2-) + phosphate <-> carbamoyl phosphate(2-) + L-aspartate(1-)  (intracellular)
   Genes: BMD_4243 or MetaCyc_GIVX_4243_MONOMER

4. IMP:L-aspartate ligase (GDP-forming), EC 6.3.4.4
   H(+) + IMP(2-) + L-aspartate(1-) + GTP <-> 2 H(+) + GDP(2-) + N(6)-(1,2-dicarboxylatoethyl)-AMP(4-) + phosphate  (intracellular)
   Genes: BMD_5250 or MetaCyc_GIVX_5250_MONOMER

5. N6-(1,2-dicarboxyethyl)AMP AMP-lyase (fumarate-forming), EC 4.3.2.2
   AMP + fumarate(2-) <-> N(6)-(1,2-dicarboxylatoethyl)-AMP(4-)  (intracellular)
   Genes: BMD_0273 or MetaCyc_GIVX_273_MONOMER

6. L-aspartate:L-glutamine amido-ligase (AMP-forming), EC 6.3.5.4
   H2O + ATP + L-glutamine zwitterion + L-aspartate(1-) <-> H(+) + diphosphate(3-) + AMP + L-asparagine zwitterion + L-glutamate  (intracellular)
   Genes: BMD_0656 or BMD_1109 or BMD_3100 or BMD_3733 or BMD_4338 or BMD_2055 or BMD_2056 or BMD_4410 or MetaCyc_GIVX_656_MONOMER or MetaCyc_GIVX_1109_MONOMER

7. L-Asparagine amidohydrolase, EC 3.5.1.1, 3.5.1.38, 3.5.5.4
   NH4(+) + L-aspartate(1-) <-> L-asparagine zwitterion + H2O  (intracellular)
   Genes: BMD_3100 or BMD_3733 or BMD_4338 or BMD_0656 or BMD_1109 or MetaCyc_GIVX_3100_MONOMER or MetaCyc_GIVX_3733_MONOMER or MetaCyc_GIVX_4338_MONOMER

8. L-aspartate:ammonia ligase (AMP-forming), EC 6.3.1.1, 6.3.5.4
   H(+) + diphosphate(3-) + AMP + L-asparagine zwitterion <-> NH4(+) + ATP + L-aspartate(1-)  (intracellular)
   Genes: BMD_0656 or BMD_1109 or BMD_3100 or BMD_3733 or BMD_4338 or MetaCyc_GIVX_656_MONOMER or MetaCyc_GIVX_1109_MONOMER

9. L-Aspartic acid:oxygen oxidoreductase (deaminating), EC 1.4.3.15, 1.4.3.16, 1.4.3.2
   H2O + dioxygen + L-aspartate(1-) <-> NH4(+) + hydrogen peroxide + oxaloacetate  (intracellular)
   Genes: BMD_4638

10. L-Aspartate ammonia-lyase, EC 3.5.1.38, 4.3.1.1
   NH4(+) + fumarate(2-) <-> L-aspartate(1-)  (intracellular)
   Genes: BMD_1778 or BMD_3099 or MetaCyc_GIVX_1778_MONOMER or MetaCyc_GIVX_3099_MONOMER or MetaCyc_GIVX_3708_MONOMER

11. L-Aspartate:2-oxoglutarate aminotransferase, EC 2.6.1.1
   oxaloacetate + L-glutamate <-> 2-oxoglutarate + L-aspartate(1-)  (intracellular)
   Genes: BMD_1378 or MetaCyc_GIVX_4934_MONOMER or MetaCyc_GIVX_1378_MONOMER

12. L-Glutamate:NADP+ oxidoreductase (transaminating), EC 1.4.1.13
   H(+) + 2-oxoglutarate + L-glutamine zwitterion + NADPH <-> NADP(+) + 2 L-glutamate  (intracellular)
   Genes: BMD_2055 or BMD_2056 or BMD_4410 or BMD_1378 or BMD_1700 or BMD_2413 or BMD_4340 or BMD_0656 or BMD_1109 or MetaCyc_GIVX_2055_MONOMER or MetaCyc_GIVX_2056_MONOMER or MetaCyc_GIVX_4410_MONOMER

13. L-glutamate:NAD+ oxidoreductase (transaminating), EC 1.4.1.14
   H(+) + NADH(2-) + 2-oxoglutarate + L-glutamine zwitterion <-> NAD(+) + 2 L-glutamate  (intracellular)
   Genes: BMD_2055 or BMD_2056 or BMD_4410 or BMD_1378 or BMD_1700 or BMD_2413 or BMD_4340 or BMD_0656 or BMD_1109

14. L-glutamate:NAD+ oxidoreductase (deaminating), EC 1.4.1.2, 1.4.1.3, 1.4.1.4
   H2O + NAD(+) + L-glutamate <-> H(+) + NADH(2-) + NH4(+) + 2-oxoglutarate  (intracellular)
   Genes: BMD_2413 or BMD_4340 or BMD_1700 or BMD_1378 or BMD_2055 or BMD_2056 or BMD_4410 or MetaCyc_GIVX_1700_MONOMER or MetaCyc_GIVX_2413_MONOMER or MetaCyc_GIVX_4340_MONOMER

15. L-Glutamate:NADP+ oxidoreductase (deaminating), EC 1.4.1.13, 1.4.1.2, 1.4.1.3, 1.4.1.4
   H2O + NADP(+) + L-glutamate <-> H(+) + NH4(+) + 2-oxoglutarate + NADPH  (intracellular)
   Genes: BMD_1700 or BMD_1378 or BMD_2055 or BMD_2056 or BMD_2413 or BMD_4340 or BMD_4410 or MetaCyc_GIVX_1700_MONOMER or MetaCyc_GIVX_2055_MONOMER or MetaCyc_GIVX_2056_MONOMER or MetaCyc_GIVX_4410_MONOMER

16. 4-aminobutanoate:2-oxoglutarate aminotransferase, EC 2.6.1.19
   4-oxobutanoate + L-glutamate <-> 4-aminobutanoate + 2-oxoglutarate  (intracellular)
   Genes: BMD_0945 or BMD_1076 or BMD_2335 or BMD_4063 or MetaCyc_GIVX_945_MONOMER or MetaCyc_GIVX_2335_MONOMER or MetaCyc_GIVX_4063_MONOMER

17. L-glutamate 1-carboxy-lyase (4-aminobutanoate-forming), EC 4.1.1.15, 4.1.1.19
   H(+) + L-glutamate <-> CO(2) + 4-aminobutanoate  (intracellular)
   Genes: BMD_2444 or MetaCyc_GIVX_2444_MONOMER

18. 4-aminobutyrate transaminase (pyruvate dependent), EC 2.6.1.-, 2.6.1.96
   4-oxobutanoate + L-alanine zwitterion <-> 4-aminobutanoate + pyruvate  (intracellular)
   Genes: BMD_0945 or BMD_1076 or BMD_2335 or BMD_4063

19. L-Alanine:NAD+ oxidoreductase (deaminating), EC 1.4.1.1
   H2O + L-alanine zwitterion + NAD(+) <-> H(+) + NADH(2-) + NH4(+) + pyruvate  (intracellular)
   Genes: BMD_4773 or BMD_5199 or MetaCyc_GIVX_4773_MONOMER or MetaCyc_GIVX_5199_MONOMER

20. Succinate-semialdehyde:NAD+ oxidoreductase, EC 1.2.1.16, 1.2.1.24
   2 H(+) + NADH(2-) + succinate(2-) <-> 4-oxobutanoate + H2O + NAD(+)  (intracellular)
   Genes: BMD_1435 or BMD_4061

21. (S)-1-pyrroline-5-carboxylate:NAD+ oxidoreductase, EC 1.5.1.-, 1.5.1.12
   2 H2O + (S)-1-pyrroline-5-carboxylate + NAD(+) <-> H(+) + NADH(2-) + L-glutamate  (intracellular)
   Genes: BMD_0662 or BMD_3813

22. L-Glutamate:ammonia ligase (ADP-forming), EC 6.3.1.2
   H(+) + L-glutamine zwitterion + ADP + phosphate <-> NH4(+) + ATP + L-glutamate  (intracellular)
   Genes: BMD_4086 or BMD_0804 or MetaCyc_GIVX_4086_MONOMER

23. L-Glutamine amidohydrolase, EC 1.4.1.13, 1.4.7.1, 3.5.1.2, 3.5.1.38, 4.3.3.6, 6.3.5.4, 6.3.5.5
   H2O + L-glutamine zwitterion <-> NH4(+) + L-glutamate  (intracellular)
   Genes: BMD_0804 or BMD_4086 or MetaCyc_GIVX_656_MONOMER or MetaCyc_GIVX_682_MONOMER or MetaCyc_GIVX_683_MONOMER or MetaCyc_GIVX_804_MONOMER or MetaCyc_GIVX_1109_MONOMER or MetaCyc_GIVX_2055_MONOMER or MetaCyc_GIVX_2056_MONOMER or MetaCyc_GIVX_4240_MONOMER or MetaCyc_GIVX_4241_MONOMER or MetaCyc_GIVX_4410_MONOMER

24. (S)-1-pyrroline-5-carboxylate:NADP+ oxidoreductase, EC 1.5.1.12
   2 H2O + (S)-1-pyrroline-5-carboxylate + NADP(+) <-> H(+) + NADPH + L-glutamate  (intracellular)
   Genes: BMD_0662 or BMD_3813 or MetaCyc_GIVX_662_MONOMER or MetaCyc_GIVX_3813_MONOMER

25. L-glutamine:D-fructose-6-phosphate isomerase (deaminating), EC 2.6.1.16
   L-glutamine zwitterion + beta-D-fructofuranose 6-phosphate(2-) <-> 2-ammonio-2-deoxy-D-glucopyranose 6-phosphate(1-) + L-glutamate  (intracellular)
   Genes: BMD_0192 or BMD_1159 or MetaCyc_GIVX_192_MONOMER

26. L-Alanine:2-oxoglutarate aminotransferase, EC 2.6.1.2
   pyruvate + L-glutamate <-> 2-oxoglutarate + L-alanine zwitterion  (intracellular)
   Genes: BMD_4773 or BMD_5199 or BMD_1378

27. L-Alanine:glyoxylate aminotransferase, EC 2.6.1.44
   pyruvate + glycine <-> L-alanine zwitterion + glyoxylate  (intracellular)
   Genes: BMD_4773 or BMD_5199

28. L-alanine:oxaloacetate aminotransferase, EC 2.6.1.12
   pyruvate + L-aspartate(1-) <-> L-alanine zwitterion + oxaloacetate  (intracellular)
   Genes: BMD_4773 or BMD_5199

29. Succinate-semialdehyde:NADP+ oxidoreductase, EC 1.2.1.16, 1.2.1.79
   2 H(+) + succinate(2-) + NADPH <-> 4-oxobutanoate + H2O + NADP(+)  (intracellular)
   Genes: BMD_1435 or BMD_4061 or MetaCyc_GIVX_1435_MONOMER or MetaCyc_GIVX_4061_MONOMER

30. L-Citrulline:L-aspartate ligase (AMP-forming), EC 6.3.4.5
   H(+) + diphosphate(3-) + AMP + (N(omega)-L-arginino)succinate(1-) <-> L-citrulline zwitterion + ATP + L-aspartate(1-)  (intracellular)
   Genes: BMD_4776 or MetaCyc_GIVX_4776_MONOMER

31. 2-(Nomega-L-arginino)succinate arginine-lyase (fumarate-forming), EC 4.3.2.1
   L-argininium(1+) + fumarate(2-) <-> (N(omega)-L-arginino)succinate(1-)  (intracellular)
   Genes: BMD_4775 or MetaCyc_GIVX_4775_MONOMER

Genes: BMD_0278, MetaCyc_GIVX_278_MONOMER, BMD_0273, MetaCyc_GIVX_273_MONOMER, BMD_5250, MetaCyc_GIVX_5250_MONOMER, BMD_0682, BMD_0683, BMD_4240, BMD_4241, MetaCyc_GIVX_682_MONOMER, MetaCyc_GIVX_683_MONOMER, MetaCyc_GIVX_4240_MONOMER, MetaCyc_GIVX_4241_MONOMER, BMD_4243, MetaCyc_GIVX_4243_MONOMER, BMD_0656, BMD_1109, BMD_3100, BMD_3733, BMD_4338, BMD_2055, BMD_2056, BMD_4410, MetaCyc_GIVX_656_MONOMER, MetaCyc_GIVX_1109_MONOMER, MetaCyc_GIVX_3100_MONOMER, MetaCyc_GIVX_3733_MONOMER, MetaCyc_GIVX_4338_MONOMER, BMD_4638, BMD_1378, MetaCyc_GIVX_4934_MONOMER, MetaCyc_GIVX_1378_MONOMER, BMD_4776, MetaCyc_GIVX_4776_MONOMER, BMD_1778, BMD_3099, MetaCyc_GIVX_1778_MONOMER, MetaCyc_GIVX_3099_MONOMER, MetaCyc_GIVX_3708_MONOMER, BMD_4775, MetaCyc_GIVX_4775_MONOMER, BMD_4773, BMD_5199, MetaCyc_GIVX_4773_MONOMER, MetaCyc_GIVX_5199_MONOMER, BMD_1435, BMD_4061, MetaCyc_GIVX_1435_MONOMER, MetaCyc_GIVX_4061_MONOMER, BMD_1700, BMD_2413, BMD_4340, MetaCyc_GIVX_2055_MONOMER, MetaCyc_GIVX_2056_MONOMER, MetaCyc_GIVX_4410_MONOMER, MetaCyc_GIVX_1700_MONOMER, MetaCyc_GIVX_2413_MONOMER, MetaCyc_GIVX_4340_MONOMER, BMD_0945, BMD_1076, BMD_2335, BMD_4063, MetaCyc_GIVX_945_MONOMER, MetaCyc_GIVX_2335_MONOMER, MetaCyc_GIVX_4063_MONOMER, BMD_2444, MetaCyc_GIVX_2444_MONOMER, BMD_4086, BMD_0804, MetaCyc_GIVX_4086_MONOMER, MetaCyc_GIVX_804_MONOMER, BMD_0662, BMD_3813, MetaCyc_GIVX_662_MONOMER, MetaCyc_GIVX_3813_MONOMER, BMD_0192, BMD_1159, MetaCyc_GIVX_192_MONOMER